Cardiolipin Biosynthesis CL(i-13:0/i-24:0/a-25:0/i-18:0) (SMP0060604, PW061554)

Organism: Homo sapiens
Category: Disease

Description
Cardiolipin (CL) is an important component of the inner mitochondrial membrane where it constitutes about 20% of the total lipid composition. It is essential for the optimal function of numerous enzymes that are involved in mitochondrial energy metabolism. (Wikipedia) Cardiolipin biosynthesis occurs mainly in the mitochondria, but there also exists an alternative synthesis route for CDP-diacylglycerol that takes place in the endoplasmic reticulum. This second route may supplement this pathway. All membrane-localized enzymes are coloured dark green in the image. First, dihydroxyacetone phosphate (or glycerone phosphate) from glycolysis is used by the cytosolic enzyme glycerol-3-phosphate dehydrogenase [NAD(+)] to synthesize sn-glycerol 3-phosphate. Second, the mitochondrial outer membrane enzyme glycerol-3-phosphate acyltransferase esterifies an acyl-group to the sn-1 position of sn-glycerol 3-phosphate to form 1-acyl-sn-glycerol 3-phosphate (lysophosphatidic acid or LPA). Third, the enzyme 1-acyl-sn-glycerol-3-phosphate acyltransferase converts LPA into phosphatidic acid (PA or 1,2-diacyl-sn-glycerol 3-phosphate) by esterifying an acyl-group to the sn-2 position of the glycerol backbone. PA is then transferred to the inner mitochondrial membrane to continue cardiolipin synthesis. Fourth, magnesium-dependent phosphatidate cytidylyltransferase catalyzes the conversion of PA into CDP-diacylglycerol. Fifth, CDP-diacylglycerol--glycerol-3-phosphate 3-phosphatidyltransferase synthesizes phosphatidylglycerophosphate (PGP). Sixth, phosphatidylglycerophosphatase and protein-tyrosine phosphatase dephosphorylates PGP to form phosphatidylglycerol (PG). Last, cardiolipin synthase catalyzes the synthesis of cardiolipin by transferring a phosphatidyl group from a second CDP-diacylglycerol to PG. It requires a divalent metal cation cofactor. Newly synthesized cardiolipins undergo remodeling, a process carried out by the enzyme tafazzin. A mutated tafazzin gene disrupts this post-synthetic remodeling and causes Barth syndrome (BTHS), an X-linked human disease (PMID: 16973164). BTHS patients seem to lack acyl specificity and consequently, many potential cardiolipin species can exist (PMID: 16226238).

Proteins
Phosphatidate cytidylyltransferase 2 (CDS2, O95674); Cardiolipin synthase (CRLS1, Q9UJA2); CDP-diacylglycerol--glycerol-3-phosphate 3-phosphatidyltransferase, mitochondrial (PGS1, Q32NB8); Glycerol-3-phosphate acyltransferase 1, mitochondrial (GPAM, Q9HCL2); Glycerol-3-phosphate dehydrogenase [NAD(+)], cytoplasmic (GPD1, P21695); Phosphatidylglycerophosphatase and protein-tyrosine phosphatase 1 (PTPMT1, Q8WUK0); 1-acyl-sn-glycerol-3-phosphate acyltransferase epsilon (AGPAT5, Q9NUQ2)

Metabolites
CDP-DG(a-25:0/i-18:0); CDP-DG(i-13:0/i-24:0); CL(i-13:0/i-24:0/a-25:0/i-18:0); Coenzyme A; Cytidine monophosphate; Cytidine triphosphate; Dihydroxyacetone phosphate; Glycerol 3-phosphate; Hydrogen Ion; Isotetracosanoyl-CoA; Isotridecanoyl-CoA; LPA(i-13:0/0:0); NAD; NADH; PA(i-13:0/i-24:0); PG(i-13:0/i-24:0); PGP(i-13:0/i-24:0); Phosphate; Pyrophosphate; Water

Reactions and transport
1. NADH + Dihydroxyacetone phosphate + Hydrogen Ion => NAD + Glycerol 3-phosphate; catalyst: Glycerol-3-phosphate dehydrogenase [NAD(+)], cytoplasmic (GPD1)
2. Isotridecanoyl-CoA + Glycerol 3-phosphate => Coenzyme A + LPA(i-13:0/0:0); catalyst: Glycerol-3-phosphate acyltransferase 1, mitochondrial (GPAM)
3. Isotetracosanoyl-CoA + LPA(i-13:0/0:0) => Coenzyme A + PA(i-13:0/i-24:0); catalyst: 1-acyl-sn-glycerol-3-phosphate acyltransferase epsilon (AGPAT5)
4. Cytidine triphosphate + PA(i-13:0/i-24:0) => CDP-DG(i-13:0/i-24:0) + Pyrophosphate; catalyst: Phosphatidate cytidylyltransferase 2 (CDS2); EC 2.7.7.41
5. CDP-DG(i-13:0/i-24:0) + Glycerol 3-phosphate => Cytidine monophosphate + PGP(i-13:0/i-24:0); catalyst: CDP-diacylglycerol--glycerol-3-phosphate 3-phosphatidyltransferase, mitochondrial (PGS1); EC 2.7.8.5
6. Water + PGP(i-13:0/i-24:0) => PG(i-13:0/i-24:0) + Phosphate; catalyst: Phosphatidylglycerophosphatase and protein-tyrosine phosphatase 1 (PTPMT1)
7. PG(i-13:0/i-24:0) + CDP-DG(a-25:0/i-18:0) => Cytidine monophosphate + CL(i-13:0/i-24:0/a-25:0/i-18:0); catalyst: Cardiolipin synthase (CRLS1)

Linked pathways
Glycolysis via Dihydroxyacetone phosphate

References
PMID 16678169, PMID 21173190, PMID 22409430, PMID 18238778, PMID 16460752, PMID 24549054, PMID 7772607, PMID 14702039, PMID 17974005